E. coli iJR904 (bioasp/meneco-pp): Transport, extracellular
Organism: an organism or community that the file does not name
75 reactions.
The model file names no subsystems; reactions are grouped by the subsystem or pathway that their identifiers have in BiGG, VMH, KEGG or MetaCyc, so a group may be only a fragment of its pathway.

1. ABUTt2
   4-Aminobutanoate [extraorganism] + H+ [extraorganism] -> H+ [cytosol] + 4-Aminobutanoate [cytosol]

2. Acetoacetate transport via proton symport (ACACt2)
   Acetoacetate [extraorganism] + H+ [extraorganism] <-> H+ [cytosol] + Acetoacetate [cytosol]

3. Acetaldehyde reversible transport (ACALDt)
   Acetaldehyde [extraorganism] <-> Acetaldehyde [cytosol]

4. N-acetyl-D-mannosamine transport via PTS (ACMANApts)
   N-Acetyl-D-mannosamine [extraorganism] + Phosphoenolpyruvate [cytosol] -> Pyruvate [cytosol] + N-Acetyl-D-mannosamine 6-phosphate [cytosol]

5. PYRt2r
   H+ [extraorganism] + Pyruvate [extraorganism] <-> Pyruvate [cytosol] + H+ [cytosol]

6. N-acetylneuraminate proton symport (ACNAMt2)
   N-Acetylneuraminate [extraorganism] + H+ [extraorganism] -> H+ [cytosol] + N-Acetylneuraminate [cytosol]

7. ADEt2r
   Adenine [extraorganism] + H+ [extraorganism] <-> H+ [cytosol] + Adenine [cytosol]

8. 2 oxoglutarate reversible transport via symport (AKGt2r)
   2-Oxoglutarate [extraorganism] + H+ [extraorganism] <-> H+ [cytosol] + 2-Oxoglutarate [cytosol]

9. L alanine reversible transport via proton symport (ALAt2r)
   ala-L [extraorganism] + H+ [extraorganism] <-> H+ [cytosol] + ala-L [cytosol]

10. ASPt2
   asp-L [extraorganism] + H+ [extraorganism] -> H+ [cytosol] + asp-L [cytosol]

11. Aspartate transport via proton symport (2 H) (ASPt2_2)
   asp-L [extraorganism] + 2 H+ [extraorganism] -> 2 H+ [cytosol] + asp-L [cytosol]

12. Butyrate transport via proton symport, reversible (BUTt2r)
   Butyrate (n-C4:0) [extraorganism] + H+ [extraorganism] <-> Butyrate (n-C4:0) [cytosol] + H+ [cytosol]

13. Lysine/Cadaverine antiporter (CADVt)
   1,5-Diaminopentane [cytosol] + H+ [extraorganism] + lys-L [extraorganism] -> H+ [cytosol] + 1,5-Diaminopentane [extraorganism] + lys-L [cytosol]

14. L lysine reversible transport via proton symport (LYSt2r)
   H+ [extraorganism] + lys-L [extraorganism] <-> H+ [cytosol] + lys-L [cytosol]

15. Cob(1)alamin transport via ABC system (CBL1abc), EC 3.6.3.33
   ATP C10H12N5O13P3 [cytosol] + Cob(I)alamin [extraorganism] + H2O [cytosol] -> ADP C10H12N5O10P2 [cytosol] + H+ [cytosol] + Cob(I)alamin [cytosol] + Phosphate [cytosol]

16. CHLt2r
   Choline C5H14NO [extraorganism] + H+ [extraorganism] <-> Choline C5H14NO [cytosol] + H+ [cytosol]

17. CO2 transporter via diffusion (CO2t)
   CO2 [extraorganism] <-> CO2 [cytosol]

18. Carnitine/butyrobetaine antiporter (CRNt7)
   L-Carnitine [extraorganism] + Gamma-butyrobetaine [cytosol] -> Gamma-butyrobetaine [extraorganism] + L-Carnitine [cytosol]

19. CYTDt2r
   Cytidine [extraorganism] + H+ [extraorganism] <-> H+ [cytosol] + Cytidine [cytosol]

20. Deoxyadenosine transport in via proton symport (DADNt2)
   dad-2 [extraorganism] + H+ [extraorganism] -> H+ [cytosol] + dad-2 [cytosol]

21. M-diaminopimelic acid ABC transport (DAPabc)
   Meso-2,6-Diaminoheptanedioate [extraorganism] + ATP C10H12N5O13P3 [cytosol] + H2O [cytosol] -> ADP C10H12N5O10P2 [cytosol] + H+ [cytosol] + Phosphate [cytosol] + Meso-2,6-Diaminoheptanedioate [cytosol]

22. Deoxycytidine transport in via proton symport (DCYTt2)
   Deoxycytidine [extraorganism] + H+ [extraorganism] -> H+ [cytosol] + Deoxycytidine [cytosol]

23. Deoxyguanosine transport in via proton symport (DGSNt2)
   Deoxyguanosine [extraorganism] + H+ [extraorganism] -> H+ [cytosol] + Deoxyguanosine [cytosol]

24. DSERt2r
   H+ [extraorganism] + ser-D [extraorganism] <-> H+ [cytosol] + ser-D [cytosol]

25. Deoxyuridine transport in via proton symport (DURIt2)
   Deoxyuridine [extraorganism] + H+ [extraorganism] -> H+ [cytosol] + Deoxyuridine [cytosol]

26. D lactate transport via proton symport (D_LACt2)
   H+ [extraorganism] + lac-D [extraorganism] <-> H+ [cytosol] + lac-D [cytosol]

27. Formate transport via diffusion (FORt)
   Formate [extraorganism] <-> Formate [cytosol]

28. Fructose transport via PEP:Pyr PTS (f6p generating) (FRUpts2)
   D-Fructose [extraorganism] + Phosphoenolpyruvate [cytosol] -> Pyruvate [cytosol] + D-Fructose 6-phosphate [cytosol]

29. Fucose 1-phosphate transport via phosphate antiport (FUCPt6_2)
   fuc1p-L [extraorganism] + 2 Phosphate [cytosol] -> 2 Phosphate [extraorganism] + fuc1p-L [cytosol]

30. L-fucose transport via proton symport (FUCt)
   fuc-L [extraorganism] + H+ [extraorganism] <-> H+ [cytosol] + fuc-L [cytosol]

31. Fumarate transport via proton symport (2 H) (FUMt2_2)
   Fumarate [extraorganism] + 2 H+ [extraorganism] -> 2 H+ [cytosol] + Fumarate [cytosol]

32. Fumarate transport via proton symport (3 H) (FUMt2_3)
   Fumarate [extraorganism] + 3 H+ [extraorganism] -> 3 H+ [cytosol] + Fumarate [cytosol]

33. D-glucose transport in via proton symport (GLCt2)
   glc-D [extraorganism] + H+ [extraorganism] -> H+ [cytosol] + glc-D [cytosol]

34. Glyceraldehyde facilitated diffusion (GLYALDt)
   D-Glyceraldehyde [extraorganism] <-> D-Glyceraldehyde [cytosol]

35. Glycolate transport via proton symport, reversible (GLYCLTt2r)
   Glycolate C2H3O3 [extraorganism] + H+ [extraorganism] <-> H+ [cytosol] + Glycolate C2H3O3 [cytosol]

36. Glycerol transport via channel (GLYCt)
   Glycerol [cytosol] <-> Glycerol [extraorganism]

37. Glycine reversible transport via proton symport (GLYt2r)
   Glycine [extraorganism] + H+ [extraorganism] <-> H+ [cytosol] + Glycine [cytosol]

38. Guanosine transport in via proton symport (GSNt2)
   Guanosine [extraorganism] + H+ [extraorganism] -> H+ [cytosol] + Guanosine [cytosol]

39. Guanine transport (GUAt)
   Guanine [extraorganism] <-> Guanine [cytosol]

40. GUAt2
   Guanine [extraorganism] + H+ [extraorganism] -> H+ [cytosol] + Guanine [cytosol]

41. H2O transport via diffusion (H2Ot)
   H2O [extraorganism] <-> H2O [cytosol]

42. Hypoxanthine transport (HYXNt)
   Hypoxanthine [extraorganism] <-> Hypoxanthine [cytosol]

43. L-idonate transport via proton symport, reversible (IDONt2r), EC 3.6.3
   H+ [extraorganism] + idon-L [extraorganism] <-> idon-L [cytosol] + H+ [cytosol]

44. Potassium reversible transport  via proton symport (Kt2r)
   H+ [extraorganism] + Potassium [extraorganism] <-> H+ [cytosol] + Potassium [cytosol]

45. L lactate reversible transport via proton symport (L_LACt2r)
   H+ [extraorganism] + lac-L [extraorganism] <-> H+ [cytosol] + lac-L [cytosol]

46. Maltopentaose transport via ABC system (MALTPTabc)
   ATP C10H12N5O13P3 [cytosol] + H2O [cytosol] + Maltopentaose [extraorganism] -> ADP C10H12N5O10P2 [cytosol] + H+ [cytosol] + Phosphate [cytosol] + Maltopentaose [cytosol]

47. Maltotetraose transport via ABC system (MALTTTRabc), EC 3.6.3
   ATP C10H12N5O13P3 [cytosol] + H2O [cytosol] + Maltotetraose [extraorganism] -> ADP C10H12N5O10P2 [cytosol] + H+ [cytosol] + Maltotetraose [cytosol] + Phosphate [cytosol]

48. Malate transport via proton symport (2 H) (MALt2_2)
   2 H+ [extraorganism] + mal-L [extraorganism] -> 2 H+ [cytosol] + mal-L [cytosol]

49. Malate transport via proton symport (3 H) (MALt2_3)
   3 H+ [extraorganism] + mal-L [extraorganism] -> 3 H+ [cytosol] + mal-L [cytosol]

50. Mannose-6-phosphate transport via phosphate antiport (MAN6Pt6_2)
   D-Mannose 6-phosphate [extraorganism] + 2 Phosphate [cytosol] -> 2 Phosphate [extraorganism] + D-Mannose 6-phosphate [cytosol]

51. Melibiose transport in via symport (MELIBt2)
   H+ [extraorganism] + Melibiose C12H22O11 [extraorganism] -> H+ [cytosol] + Melibiose C12H22O11 [cytosol]

52. NACUP
   Nicotinate [extraorganism] -> Nicotinate [cytosol]

53. Sodium proton antiporter  HNA is 11 (NAt3_1)
   H+ [extraorganism] + Sodium [cytosol] <-> H+ [cytosol] + Sodium [extraorganism]

54. Sodium proton antiporter (H:NA is 1.5) (NAt3_15)
   3 H+ [extraorganism] + 2 Sodium [cytosol] -> 3 H+ [cytosol] + 2 Sodium [extraorganism]

55. Ammonia reversible transport (NH4t)
   Ammonium [extraorganism] <-> Ammonium [cytosol]

56. NMN permease (NMNP)
   NMN C11H14N2O8P [extraorganism] -> NMN C11H14N2O8P [cytosol]

57. NMN transport via NMN glycohydrolase (NMNt7), EC 3.2.2.14
   H2O [cytosol] + NMN C11H14N2O8P [extraorganism] -> H+ [cytosol] + Alpha-D-Ribose 5-phosphate [cytosol] + Nicotinamide [cytosol]

58. O2 transport  diffusion (O2t)
   O2 [extraorganism] <-> O2 [cytosol]

59. Phosphate reversible transport via symport (PIt2r)
   H+ [extraorganism] + Phosphate [extraorganism] <-> H+ [cytosol] + Phosphate [cytosol]

60. Pantothenate sodium symporter (PNTOt4)
   Sodium [extraorganism] + (R)-Pantothenate [extraorganism] -> Sodium [cytosol] + (R)-Pantothenate [cytosol]

61. L proline reversible transport via proton symport (PROt2r)
   H+ [extraorganism] + pro-L [extraorganism] <-> pro-L [cytosol] + H+ [cytosol]

62. Na+/Proline-L symporter (PROt4)
   Sodium [extraorganism] + pro-L [extraorganism] -> pro-L [cytosol] + Sodium [cytosol]

63. Putrescine/ornithine antiporter (PTRCORNt7)
   Ornithine [cytosol] + Putrescine [extraorganism] <-> Putrescine [cytosol] + Ornithine [extraorganism]

64. PTRCt2r
   H+ [extraorganism] + Putrescine [extraorganism] <-> Putrescine [cytosol] + H+ [cytosol]

65. L-serine via sodium symport (SERt4)
   Sodium [extraorganism] + ser-L [extraorganism] -> Sodium [cytosol] + ser-L [cytosol]

66. THMDt2r
   H+ [extraorganism] + Thymidine C10H14N2O5 [extraorganism] <-> Thymidine C10H14N2O5 [cytosol] + H+ [cytosol]

67. L-threonine  via sodium symport (THRt4)
   Sodium [extraorganism] + thr-L [extraorganism] -> thr-L [cytosol] + Sodium [cytosol]

68. URAt2r
   H+ [extraorganism] + Uracil [extraorganism] <-> H+ [cytosol] + Uracil [cytosol]

69. Urea transport via facilitate diffusion (UREAt)
   Urea CH4N2O [extraorganism] <-> Urea CH4N2O [cytosol]

70. Uridine transport in via proton symport (URIt2)
   H+ [extraorganism] + Uridine [extraorganism] -> H+ [cytosol] + Uridine [cytosol]

71. URIt2r
   H+ [extraorganism] + Uridine [extraorganism] <-> H+ [cytosol] + Uridine [cytosol]

72. Xanthine reversible transport (XANt)
   Xanthine [extraorganism] <-> Xanthine [cytosol]

73. XTSNt2r
   H+ [extraorganism] + Xanthosine [extraorganism] <-> H+ [cytosol] + Xanthosine [cytosol]

74. Citrate transport via succinate antiport (CITt7)
   Citrate [extraorganism] + Succinate [cytosol] -> Succinate [extraorganism] + Citrate [cytosol]

75. Succintate transport via proton symport (3 H) (SUCCt2_3)
   3 H+ [extraorganism] + Succinate [extraorganism] -> Succinate [cytosol] + 3 H+ [cytosol]